AGORA2 Acinetobacter baumannii OIFC087: Citric acid cycle
Organism: Acinetobacter baumannii OIFC087
21 reactions and 23 genes.

1. succinate dehyrdogenase, EC 1.3.99.1
   FADH2 + Ubiquinone-8 <-> FAD + Ubiquinol-8  (cytosol)
   Genes: (ACIN5087_RS18275 and ACIN5087_RS18270) or ACIN5087_RS18285 or ACIN5087_RS18280

2. 3-Carboxy-1-hydroxypropyl-ThPP:lipoamide, EC 1.2.4.2
   3-Carboxy-1-hydroxypropyl-ThPP + lipoamide <-> S-Succinyldihydrolipoamide + Thiamine diphosphate  (cytosol)
   Genes: 903929.3.2726_13.peg or 903929.3.2727_12.peg or 903929.3.2728_11.peg

3. 2-oxoglutarate dehydrogenase, EC 1.2.4.2
   2-Oxoglutarate + H+ + Thiamine diphosphate -> 3-Carboxy-1-hydroxypropyl-ThPP + CO2  (cytosol)
   Genes: 903929.3.2726_13.peg or 903929.3.2727_12.peg or 903929.3.2728_11.peg

4. aconitase (half-reaction A, Citrate hydro-lyase), EC 4.2.1.3
   Citrate <-> cis-Aconitate + H2O  (cytosol)
   Genes: ACIN5087_RS19320 or (ACIN5087_RS19320 and ACIN5087_RS11740)

5. aconitase (half-reaction B, Isocitrate hydro-lyase), EC 4.2.1.3
   cis-Aconitate + H2O <-> Isocitrate  (cytosol)
   Genes: ACIN5087_RS19320 or (ACIN5087_RS11740 and ACIN5087_RS19320)

6. Isocitrate Dehydrogenase (NADP), EC 1.1.1.42
   Isocitrate + NADP+ -> 2-Oxoglutarate + CO2 + NADPH  (cytosol)
   Genes: 903929.3.105_7.peg or 903929.3.107_10.peg or 903929.3.107_10.peg

7. Isocitrate lyase, EC 4.1.3.1
   Isocitrate -> glyoxylate + Succinate  (cytosol)
   Genes: 903929.3.1885_41.peg

8. succinate dehydrogenase
   FAD + Succinate -> FADH2 + Fumarate  (cytosol)

9. fumarate reductase, EC 1.3.99.1
   Fumarate + Ubiquinol-8 -> Ubiquinone-8 + Succinate  (cytosol)

10. succinate dehydrogenase (irreversible), EC 1.3.5.2
   Ubiquinone-8 + Succinate -> Fumarate + Ubiquinol-8  (cytosol)
   Genes: 903929.3.2732_33.peg or 903929.3.2733_29.peg

11. Fumarase, EC 4.2.1.2
   Fumarate + H2O <-> L-malate  (cytosol)
   Genes: 903929.3.1316_34.peg or 903929.3.2845_36.peg

12. (S)-Malate:FAD oxidoreductase, irreversible
   FAD + L-malate -> FADH2 + Oxaloacetate  (cytosol)
   Genes: ACIN5087_RS14625

13. citrate synthase, EC 2.3.3.1, 2.3.3.16, 2.3.3.3
   Acetyl-CoA + H2O + Oxaloacetate -> Citrate + CoA + H+  (cytosol)

14. Oxaloacetate synthase, reversible, EC 2.3.3.1, 2.3.3.3, 4.1.3.7
   Citrate + CoA + H+ <-> Acetyl-CoA + H2O + Oxaloacetate  (cytosol)
   Genes: 903929.3.2734.peg

15. Malate Dehydrogenase, EC 1.1.1.299, 1.1.1.37
   L-malate + NAD+ <-> H+ + NADH + Oxaloacetate  (cytosol)
   Genes: 903929.3.2071_38.peg

16. Malate dehydrogenase (ubiquinone 8 as acceptor), EC 1.1.5.4
   L-malate + Ubiquinone-8 -> Oxaloacetate + Ubiquinol-8  (cytosol)
   Genes: 903929.3.1965_40.peg

17. Malate dehydrogenase (menaquinone 8 as acceptor), EC 1.1.5.4
   L-malate + Menaquinone 8 -> Menaquinol 8 + Oxaloacetate  (cytosol)
   Genes: 903929.3.1965_40.peg

18. malic enzyme (NAD), EC 1.1.1.38
   L-malate + NAD+ -> CO2 + NADH + Pyruvate  (cytosol)
   Genes: ACIN5087_RS12400

19. succinate dehydrogenase (irreversible) (menaquinone8)
   Menaquinone 8 + Succinate -> Fumarate + Menaquinol 8  (cytosol)
   Genes: 903929.3.2732_33.peg or 903929.3.2733_29.peg

20. succinyl-CoA synthetase (ADP-forming), EC 6.2.1.5
   ATP + CoA + Succinate <-> ADP + phosphate + Succinyl-CoA  (cytosol)
   Genes: 903929.3.2724_20.peg or 903929.3.2725_21.peg

21. succinyl-CoA:enzyme N6-(dihydrolipoyl)lysine S-succinyltransferase, irreversible
   dihydrolipoamide + Succinyl-CoA -> S-Succinyldihydrolipoamide + CoA  (cytosol)
   Genes: 903929.3.2726_13.peg or 903929.3.2727_12.peg or 903929.3.2728_11.peg